Path2Models BMID000000142132: beta-Alanine metabolism
Organism: Escherichia coli O78:H11 (strain H10407 / ETEC)
9 reactions and 13 genes.
The model assigns no subsystems; reactions are grouped by the KEGG pathway of their KEGG reaction, so a group may be only a fragment of its pathway. Arrows are two-way because the pipeline did not curate directions.

reaction | equation | compartment | EC | gene rule | PMID
MNXR1580_i: 5,6-Dihydrouracil amidohydrolase | H2O + 5,6-dihydrouracil <-> H(+) + N-carbamoyl-beta-alaninate | intracellular | 3.5.2.2 | ETEC_3067 | -
MNXR337_i: 4-aminobutanal:NAD+ 1-oxidoreductase | H2O + 4-ammoniobutanal + NAD(+) <-> 2 H(+) + NADH(2-) + 4-aminobutanoate | intracellular | 1.2.1.-, 1.2.1.19, 1.2.1.3 | ETEC_1515 | -
MNXR4895_i: S-adenosylmethioninamine:spermidine 3-aminopropyltransferase | H(+) + 5'-S-methyl-5'-thioadenosine + spermine(4+) <-> spermidine(3+) + S-adenosylmethioninaminium | intracellular | 2.5.1.16, 2.5.1.22 | ETEC_0117 | -
MNXR4458_i: 3-Hydroxypropionyl-CoA hydro-lyase | H2O + acryloyl-CoA(4-) <-> 3-hydroxypropanoyl-CoA(4-) | intracellular | 4.2.1.116, 4.2.1.17 | ETEC_1468 or ETEC_2476 or ETEC_4121 | -
MNXR32735_i: beta-alanine:2-oxoglutarate aminotransferase | 3-oxopropanoate + L-glutamate <-> beta-alanine zwitterion + 2-oxoglutarate | intracellular | 2.6.1.19, 2.6.1.55 | ETEC_1406 or ETEC_2859 | -
MNXR4088_i: (R)-Pantoate:beta-alanine ligase (AMP-forming) | H(+) + diphosphate(3-) + AMP + (R)-pantothenate <-> beta-alanine zwitterion + ATP + (R)-pantoate | intracellular | 6.3.2.1 | ETEC_0129 | -
MNXR855_i: L-aspartate 1-carboxy-lyase (beta-alanine-forming) | H(+) + L-aspartate(1-) <-> CO(2) + beta-alanine zwitterion | intracellular | 4.1.1.11, 4.1.1.15 | ETEC_1563 or ETEC_3763 or ETEC_0127 | -
MNXR738_i: L-Alanine:3-oxopropanoate aminotransferase | 3-oxopropanoate + L-alanine zwitterion <-> beta-alanine zwitterion + pyruvate | intracellular | 2.6.1.18 | ETEC_1406 or ETEC_2859 | -
MNXR17_i: primary-amine oxidase | H2O + propane-1,3-diamine + dioxygen <-> NH4(+) + hydrogen peroxide + 3-ammoniopropanal | intracellular | 1.4.3.21, 1.4.3.22, 1.4.3.6 | ETEC_1461 | -